One subsystem of yHMPu5000034710_Kluyveromyces_dobzhanskii (Yeast-Species-GEMs, models), a genome-scale metabolic model of The Consensus Genome-Scale Metabolic Model of Yeast: 25 reactions and 10 genes.

- 4-diphospho-1D-myo-inositol pentakisphosphate + ATP + 2 H+ => 4,5-bis(diphospho)-1D-myo-inositol tetrakisphosphate + ADP + H2O in the cytoplasm. 4PP-IP5 pyrophosphorylation to 4,5-PP2-IP4 (EC 2.7.4.21), encoded by KCS1.
- ATP + H+ + myo-inositol hexakisphosphate => 5-diphospho-1D-myo-inositol pentakisphosphate + ADP in the cytoplasm. 5-diphosphoinositol-1,2,3,4,6-pentakisphosphate synthase (EC 2.7.4.21), encoded by KCS1.
- 6-diphospho-1D-myo-inositol pentakisphosphate + ATP + 2 H+ => 5,6-bis(diphospho)-1D-myo-inositol tetrakisphosphate + ADP + H2O in the cytoplasm. 6PP-IP5 pyrophosphorylation to 5,6-PP2-IP4 (EC 2.7.4.21), encoded by KCS1.
- ATP + 5 H+ + myo-inositol 1,3,4,5,6-pentakisphosphate + 2 phosphate => 5,6-bis(diphospho)-1D-myo-inositol tetrakisphosphate + ADP + 2 H2O in the cytoplasm. diphosphoinositol-1,3,4,6-tetrakisphosphate synthase (EC 2.7.4.21), encoded by KCS1.
- 1D-myo-inositol 1,4,5-trisphosphate + ATP + H+ => 1D-myo-inositol 1,4,5,6-tetrakisphosphate + ADP in the nucleus. inositol-1,4,5-triphosphate 6-kinase, nucleus (EC 2.7.1.151), encoded by ARG82.
- 1D-myo-inositol 1,4,5,6-tetrakisphosphate + ATP + H+ => ADP + myo-inositol 1,3,4,5,6-pentakisphosphate in the nucleus. inositol-1,4,5,6- tetrakisphosphate 3-kinase, nucleus (EC 2.7.1.151), encoded by ARG82.
- 1D-myo-inositol 1,4,5-trisphosphate + ATP + H+ => 1D-myo-inositol 1,3,4,5-tetrakisphosphate + ADP in the nucleus. inositol-1,4,5-trisphosphate 3-kinase, nucleus (EC 2.7.1.151), encoded by ARG82.
- 1D-myo-inositol 1,3,4,5-tetrakisphosphate + ATP + H+ => ADP + myo-inositol 1,3,4,5,6-pentakisphosphate in the nucleus. inositol-1,3,4,5-triphosphate 6-kinase, nucleus (EC 2.7.1.151), encoded by ARG82.
- L-serine + palmitoyl-CoA => 3-ketosphinganine + carbon dioxide + coenzyme A in the endoplasmic reticulum. serine palmitotransferase (EC 2.3.1.50), encoded by LCB2 and LCB1.
- H2O + 1-phosphatidyl-1D-myo-inositol 3-phosphate (1-16:0, 2-16:1) => phosphate + 1-phosphatidyl-1D-myo-inositol (1-16:0, 2-16:1) in the cytoplasm. PI 3-P phosphatase (1-16:0, 2-16:1), cytoplasm (EC 3.1.3.-, 3.1.3.36, 3.1.3.64), encoded by YMR1 or INP52 or INP53.
- H2O + 1-phosphatidyl-1D-myo-inositol 3-phosphate (1-16:1, 2-16:1) => phosphate + 1-phosphatidyl-1D-myo-inositol (1-16:1, 2-16:1) in the cytoplasm. PI 3-P phosphatase (1-16:1, 2-16:1), cytoplasm (EC 3.1.3.-, 3.1.3.36, 3.1.3.64), encoded by YMR1 or INP52 or INP53.
- H2O + 1-phosphatidyl-1D-myo-inositol 3-phosphate (1-18:0, 2-16:1) => phosphate + 1-phosphatidyl-1D-myo-inositol (1-18:0, 2-16:1) in the cytoplasm. PI 3-P phosphatase (1-18:0, 2-16:1), cytoplasm (EC 3.1.3.-, 3.1.3.36, 3.1.3.64), encoded by YMR1 or INP52 or INP53.
- H2O + 1-phosphatidyl-1D-myo-inositol 3-phosphate (1-18:1, 2-16:1) => phosphate + 1-phosphatidyl-1D-myo-inositol (1-18:1, 2-16:1) in the cytoplasm. PI 3-P phosphatase (1-18:1, 2-16:1), cytoplasm (EC 3.1.3.-, 3.1.3.36, 3.1.3.64), encoded by YMR1 or INP52 or INP53.
- H2O + 1-phosphatidyl-1D-myo-inositol 3-phosphate (1-16:0, 2-18:1) => phosphate + 1-phosphatidyl-1D-myo-inositol (1-16:0, 2-18:1) in the cytoplasm. PI 3-P phosphatase (1-16:0, 2-18:1), cytoplasm (EC 3.1.3.-, 3.1.3.36, 3.1.3.64), encoded by YMR1 or INP52 or INP53.
- H2O + 1-phosphatidyl-1D-myo-inositol 3-phosphate (1-16:1, 2-18:1) => phosphate + 1-phosphatidyl-1D-myo-inositol (1-16:1, 2-18:1) in the cytoplasm. PI 3-P phosphatase (1-16:1, 2-18:1), cytoplasm (EC 3.1.3.-, 3.1.3.36, 3.1.3.64), encoded by YMR1 or INP52 or INP53.
- H2O + 1-phosphatidyl-1D-myo-inositol 3-phosphate (1-18:0, 2-18:1) => phosphate + 1-phosphatidyl-1D-myo-inositol (1-18:0, 2-18:1) in the cytoplasm. PI 3-P phosphatase (1-18:0, 2-18:1), cytoplasm (EC 3.1.3.-, 3.1.3.36, 3.1.3.64), encoded by YMR1 or INP52 or INP53.
- H2O + 1-phosphatidyl-1D-myo-inositol 3-phosphate (1-18:1, 2-18:1) => phosphate + 1-phosphatidyl-1D-myo-inositol (1-18:1, 2-18:1) in the cytoplasm. PI 3-P phosphatase (1-18:1, 2-18:1), cytoplasm (EC 3.1.3.-, 3.1.3.36, 3.1.3.64), encoded by YMR1 or INP52 or INP53.
- H+ [vacuole] + L-asparagine [vacuole] => H+ [cytoplasm] + L-asparagine [cytoplasm]. L-aspartate transport, encoded by AVT3 or AVT4.
- H+ [vacuole] + L-glutamine [vacuole] => H+ [cytoplasm] + L-glutamine [cytoplasm]. L-glutamine transport, encoded by AVT3 or AVT4.
- L-isoleucine [vacuole] <=> L-isoleucine [cytoplasm]. L-isoleucine transport, encoded by ATG22.
- H+ [vacuole] + L-isoleucine [vacuole] => H+ [cytoplasm] + L-isoleucine [cytoplasm]. L-isoleucine transport, encoded by AVT3 or AVT4.
- L-leucine [vacuole] <=> L-leucine [cytoplasm]. L-leucine transport, vacuoluar, encoded by ATG22.
- H+ [vacuole] + L-leucine [vacuole] => H+ [cytoplasm] + L-leucine [cytoplasm]. L-leucine transport, vacuoluar, encoded by AVT3 or AVT4.
- L-tyrosine [vacuole] <=> L-tyrosine [cytoplasm]. L-tyrosine transport, encoded by ATG22.
- H+ [vacuole] + L-tyrosine [vacuole] => H+ [cytoplasm] + L-tyrosine [cytoplasm]. L-tyrosine transport, encoded by AVT3 or AVT4.

Subsystem: Autophagy - yeast